Organism: Homo sapiens
Category: Metabolic

## Summary
A triglyceride (TG, triacylglycerol, TAG, or triacylglyceride) is an ester derived from glycerol and three fatty acids. Triglycerides are the main constituents of body fat in humans and other animals, as well as vegetable fat. They are also present in the blood to enable the bidirectional transference of adipose fat and blood glucose from the liver, and are a major component of human skin oils. (Wikipedia) De novo biosynthesis of triglycerides is also known as the phosphatidic acid pathway, and it is mainly associated with the liver and adipose tissue. All membrane-localized enzymes are coloured dark green in the image. First, dihydroxyacetone phosphate (or glycerone phosphate) from glycolysis is used by the cytosolic enzyme glycerol-3-phosphate dehydrogenase [NAD(+)] to synthesize sn-glycerol 3-phosphate. Second, the mitochondrial outer membrane enzyme glycerol-3-phosphate acyltransferase esterifies an acyl-group to the sn-1 position of sn-glycerol 3-phosphate to form 1-acyl-sn-glycerol 3-phosphate (lysophosphatidic acid or LPA). The next three steps are localized to the endoplasmic reticulum membrane. The enzyme 1-acyl-sn-glycerol-3-phosphate acyltransferase converts LPA into phosphatidic acid (1,2-diacyl-sn-glycerol 3-phosphate) by esterifying an acyl-group to the sn-2 position of the glycerol backbone. Next, magnesium-dependent phosphatidate phosphatase catalyzes the conversion of phosphatidic acid into diacylglycerol. Last, the enzyme diacylglycerol O-acyltransferase synthesizes triacylglycerol from diacylglycerol and a fatty acyl-CoA.

## Proteins
Glycerol-3-phosphate acyltransferase 1, mitochondrial (GPAM, Q9HCL2); Glycerol-3-phosphate dehydrogenase [NAD(+)], cytoplasmic (GPD1, P21695); 1-acyl-sn-glycerol-3-phosphate acyltransferase alpha (AGPAT1, Q99943); Diacylglycerol O-acyltransferase 1 (DGAT1, O75907); Phosphatidate phosphatase LPIN1 (LPIN1, Q14693)

## Metabolites
Coenzyme A; DG(20:3(5Z,8Z,11Z)/18:1(11Z)/0:0); Dihydroxyacetone phosphate; Glycerol 3-phosphate; Hydrogen Ion; LPA(20:3(5Z,8Z,11Z)/0:0); Meadoyl-CoA; NAD; NADH; Osbondoyl-CoA; PA(20:3(5Z,8Z,11Z)/18:1(11Z)); Phosphate; TG(20:3(5Z,8Z,11Z)/18:1(11Z)/22:5(4Z,7Z,10Z,13Z,16Z)); Water; cis-Vaccenoyl-CoA

## Reactions and transport
1. NADH + Dihydroxyacetone phosphate + Hydrogen Ion => NAD + Glycerol 3-phosphate; catalyst: Glycerol-3-phosphate dehydrogenase [NAD(+)], cytoplasmic (GPD1)
2. Meadoyl-CoA + Glycerol 3-phosphate => Coenzyme A + LPA(20:3(5Z,8Z,11Z)/0:0); catalyst: Glycerol-3-phosphate acyltransferase 1, mitochondrial (GPAM)
3. LPA(20:3(5Z,8Z,11Z)/0:0) + cis-Vaccenoyl-CoA => Coenzyme A + PA(20:3(5Z,8Z,11Z)/18:1(11Z)); catalyst: 1-acyl-sn-glycerol-3-phosphate acyltransferase alpha (AGPAT1)
4. Water + PA(20:3(5Z,8Z,11Z)/18:1(11Z)) => DG(20:3(5Z,8Z,11Z)/18:1(11Z)/0:0) + Phosphate; catalyst: Phosphatidate phosphatase LPIN1 (LPIN1)
5. DG(20:3(5Z,8Z,11Z)/18:1(11Z)/0:0) + Osbondoyl-CoA => Coenzyme A + TG(20:3(5Z,8Z,11Z)/18:1(11Z)/22:5(4Z,7Z,10Z,13Z,16Z)); catalyst: Diacylglycerol O-acyltransferase 1 (DGAT1)

## Linked pathways
Glycolysis via Dihydroxyacetone phosphate

## References
PMID 18238778, PMID 21873652, PMID 16214399, PMID 8944226, PMID 24549054, PMID 7772607, PMID 14702039, PMID 17974005

Pathway: De Novo Triacylglycerol Biosynthesis TG(20:3(5Z,8Z,11Z)/18:1(11Z)/22:5(4Z,7Z,10Z,13Z,16Z)) (SMP0023137, PW024012)